Streptomycin biosynthesis in Bifidobacterium animalis subsp. lactis CNCM I-2494
Subsystem of Path2Models BMID000000141858, a genome-scale metabolic model of Bifidobacterium animalis subsp. lactis CNCM I-2494. It holds 5 reactions and 5 genes.
The model assigns no subsystems; reactions are grouped by the KEGG pathway of their KEGG reaction, so a group may be only a fragment of its pathway. Arrows are two-way because the pipeline did not curate directions.

reaction | equation | compartment | EC | gene rule | PMID
1D-myo-inositol-3-phosphate lyase (isomerizing) | beta-D-glucose 6-phosphate(2-) ⇌ 1D-myo-inositol 3-phosphate(2-) | intracellular | 5.5.1.4 | BALAC2494_00903 | -
1D-myo-Inositol 3-phosphate phosphohydrolase | H2O + 1D-myo-inositol 3-phosphate(2-) ⇌ myo-inositol + phosphate | intracellular | 3.1.3.25 | BALAC2494_00491 | -
dTDPglucose 4,6-hydro-lyase | H2O + dTDP-4-dehydro-6-deoxy-alpha-D-glucose ⇌ dTDP-alpha-D-glucose | intracellular | 4.2.1.46 | BALAC2494_01355 | -
dTTP:alpha-D-glucose-1-phosphate thymidylyltransferase | H(+) + diphosphate(3-) + dTDP-alpha-D-glucose ⇌ H(+) + dTTP(3-) + alpha-D-glucose 1-phosphate(2-) | intracellular | 2.7.7.24, 2.7.7.33 | BALAC2494_01357 | -
alpha-D-Glucose 1-phosphate 1,6-phosphomutase | beta-D-glucose 6-phosphate(2-) ⇌ alpha-D-glucose 1-phosphate(2-) | intracellular | 5.4.2.2, 5.4.2.5 | BALAC2494_00706 | -